# Biosynthesis of cofactors - Enterococcus casseliflavus
KEGG pathway ecas01240
Organism: Enterococcus casseliflavus (Prokaryotes > Bacteria > Bacilli > Enterococcus)
Projected from a reference pathway through KEGG orthologs, so not all of it need apply to this organism.
Class: Pathway map

Riboflavin biosynthesis, plants and bacteria, GTP => riboflavin/FMN/FAD (module M00125, complete in this genome):
1) GTP => 2,5-Diamino-6-(5-phospho-D-ribosylamino)pyrimidin-4(3H)-one. GTP + 4 H2O <=> Formate + 2,5-Diamino-6-(5-phospho-D-ribosylamino)pyrimidin-4(3H)-one + 2 Orthophosphate (R00425, EC 3.5.4.25). Catalysed by 3,4-dihydroxy 2-butanone 4-phosphate synthase / GTP cyclohydrolase II: ECBG_03107.
2) 2,5-Diamino-6-(5-phospho-D-ribosylamino)pyrimidin-4(3H)-one => 5-Amino-6-(5'-phosphoribosylamino)uracil. 2,5-Diamino-6-(5-phospho-D-ribosylamino)pyrimidin-4(3H)-one + H2O <=> 5-Amino-6-(5'-phosphoribosylamino)uracil + Ammonia (R03459, EC 3.5.4.26). Catalysed by diaminohydroxyphosphoribosylaminopyrimidine deaminase / 5-amino-6-(5-phosphoribosylamino)uracil reductase: ECBG_03105.
3) 5-Amino-6-(5'-phosphoribosylamino)uracil => 5-Amino-6-(5'-phospho-D-ribitylamino)uracil. 5-Amino-6-(5'-phospho-D-ribitylamino)uracil + NADP+ <=> 5-Amino-6-(5'-phosphoribosylamino)uracil + NADPH + H+ (R03458, EC 1.1.1.193). Catalysed by diaminohydroxyphosphoribosylaminopyrimidine deaminase / 5-amino-6-(5-phosphoribosylamino)uracil reductase: ECBG_03105.
4) 5-Amino-6-(5'-phospho-D-ribitylamino)uracil => 5-Amino-6-(1-D-ribitylamino)uracil. 5-Amino-6-(5'-phospho-D-ribitylamino)uracil + H2O <=> 5-Amino-6-(1-D-ribitylamino)uracil + Orthophosphate (R07280, EC 3.1.3.104). Catalysed by 5-amino-6-(5-phospho-D-ribitylamino)uracil phosphatase: ECBG_02940.
5) New starting compound: D-Ribulose 5-phosphate => L-3,4-Dihydroxybutan-2-one 4-phosphate. D-Ribulose 5-phosphate <=> L-3,4-Dihydroxybutan-2-one 4-phosphate + Formate (R07281, EC 4.1.99.12). Catalysed by 3,4-dihydroxy 2-butanone 4-phosphate synthase / GTP cyclohydrolase II: ECBG_03107.
6) 5-Amino-6-(1-D-ribitylamino)uracil + L-3,4-Dihydroxybutan-2-one 4-phosphate => 6,7-Dimethyl-8-(D-ribityl)lumazine. 5-Amino-6-(1-D-ribitylamino)uracil + L-3,4-Dihydroxybutan-2-one 4-phosphate <=> 6,7-Dimethyl-8-(D-ribityl)lumazine + 2 H2O + Orthophosphate (R04457, EC 2.5.1.78). Catalysed by 6,7-dimethyl-8-ribityllumazine synthase: ECBG_03108.
7) 6,7-Dimethyl-8-(D-ribityl)lumazine => Riboflavin. 2 6,7-Dimethyl-8-(D-ribityl)lumazine <=> Riboflavin + 5-Amino-6-(1-D-ribitylamino)uracil (R00066, EC 2.5.1.9). Catalysed by riboflavin synthase: ECBG_03106.
8) Riboflavin => FMN. ATP + Riboflavin <=> ADP + FMN (R00549, EC 2.7.1.26). Catalysed by riboflavin kinase / FMN adenylyltransferase: ECBG_00798.
9) FMN => FAD. ATP + FMN <=> Diphosphate + FAD (R00161, EC 2.7.7.2). Catalysed by riboflavin kinase / FMN adenylyltransferase: ECBG_00798.

Menaquinone biosynthesis, chorismate (+ polyprenyl-PP) => menaquinol (module M00116, complete in this genome):
1) Chorismate <=> Isochorismate (R01717, EC 5.4.4.2). Catalysed by menaquinone-specific isochorismate synthase: ECBG_02738.
2) Isochorismate => 2-Succinyl-5-enolpyruvyl-6-hydroxy-3-cyclohexene-1-carboxylate. Isochorismate + 2-Oxoglutarate <=> 2-Succinyl-5-enolpyruvyl-6-hydroxy-3-cyclohexene-1-carboxylate + CO2 (R08165, EC 2.2.1.9). Catalysed by 2-succinyl-5-enolpyruvyl-6-hydroxy-3-cyclohexene-1-carboxylate synthase: ECBG_02739.
3) 2-Succinyl-5-enolpyruvyl-6-hydroxy-3-cyclohexene-1-carboxylate => (1R,6R)-6-Hydroxy-2-succinylcyclohexa-2,4-diene-1-carboxylate. 2-Succinyl-5-enolpyruvyl-6-hydroxy-3-cyclohexene-1-carboxylate <=> (1R,6R)-6-Hydroxy-2-succinylcyclohexa-2,4-diene-1-carboxylate + Pyruvate (R08166, EC 4.2.99.20). Catalysed by 2-succinyl-6-hydroxy-2,4-cyclohexadiene-1-carboxylate synthase: ECBG_02740.
4) (1R,6R)-6-Hydroxy-2-succinylcyclohexa-2,4-diene-1-carboxylate => 2-Succinylbenzoate. 2-Succinylbenzoate + H2O <=> (1R,6R)-6-Hydroxy-2-succinylcyclohexa-2,4-diene-1-carboxylate (R04031, EC 4.2.1.113). Catalysed by o-succinylbenzoate synthase: ECBG_02741.
5) 2-Succinylbenzoate => 2-Succinylbenzoyl-CoA. ATP + 2-Succinylbenzoate + CoA <=> AMP + Diphosphate + 2-Succinylbenzoyl-CoA (R04030, EC 6.2.1.26). Catalysed by o-succinylbenzoate---CoA ligase: ECBG_02737.
6) 2-Succinylbenzoyl-CoA => 1,4-Dihydroxy-2-naphthoyl-CoA. 2-Succinylbenzoyl-CoA <=> 1,4-Dihydroxy-2-naphthoyl-CoA + H2O (R07263, EC 4.1.3.36). Catalysed by naphthoate synthase: ECBG_02736.
7) 1,4-Dihydroxy-2-naphthoyl-CoA => 1,4-Dihydroxy-2-naphthoate. 1,4-Dihydroxy-2-naphthoyl-CoA + H2O <=> 1,4-Dihydroxy-2-naphthoate + CoA (R07262, EC 3.1.2.28). Catalysed by 1,4-dihydroxy-2-naphthoyl-CoA hydrolase: ECBG_02735.
8) 1,4-Dihydroxy-2-naphthoate + all-trans-Polyprenyl diphosphate => Demethylmenaquinol. all-trans-Polyprenyl diphosphate + 1,4-Dihydroxy-2-naphthoate <=> Demethylmenaquinol + Diphosphate + CO2 (R10757, EC 2.5.1.74). Catalysed by 1,4-dihydroxy-2-naphthoate polyprenyltransferase: ECBG_01222.
9) Demethylmenaquinol => Menaquinol. Demethylmenaquinol + S-Adenosyl-L-methionine <=> Menaquinol + S-Adenosyl-L-homocysteine (R09736, EC 2.1.1.163). Catalysed by demethylmenaquinone methyltransferase / 2-methoxy-6-polyprenyl-1,4-benzoquinol methylase: ECBG_00545.

Coenzyme A biosynthesis, pantothenate => CoA (module M00120, complete in this genome):
1) Pantothenate => D-4'-Phosphopantothenate. ATP + Pantothenate <=> ADP + D-4'-Phosphopantothenate (R03018, EC 2.7.1.33). Catalysed by type I pantothenate kinase: ECBG_01361.
2) D-4'-Phosphopantothenate => (R)-4'-Phosphopantothenoyl-L-cysteine. CTP + D-4'-Phosphopantothenate + L-Cysteine <=> CMP + Diphosphate + (R)-4'-Phosphopantothenoyl-L-cysteine (R04231, EC 6.3.2.5). Catalysed by phosphopantothenate---cysteine ligase (CTP): ECBG_02689.
3) (R)-4'-Phosphopantothenoyl-L-cysteine => Pantetheine 4'-phosphate. (R)-4'-Phosphopantothenoyl-L-cysteine <=> Pantetheine 4'-phosphate + CO2 (R03269, EC 4.1.1.36). Catalysed by phosphopantothenoylcysteine decarboxylase: ECBG_02688.
4) Pantetheine 4'-phosphate => Dephospho-CoA. ATP + Pantetheine 4'-phosphate <=> Diphosphate + Dephospho-CoA (R03035, EC 2.7.7.3). Catalysed by pantetheine-phosphate adenylyltransferase: ECBG_00858.
5) Dephospho-CoA => CoA. ATP + Dephospho-CoA <=> ADP + CoA (R00130, EC 2.7.1.24). Catalysed by dephospho-CoA kinase: ECBG_00870.

C1-unit interconversion, prokaryotes (module M00140, complete in this genome):
1) Tetrahydrofolate => 5,10-Methylenetetrahydrofolate. 5,10-Methylenetetrahydrofolate + Glycine + H2O <=> Tetrahydrofolate + L-Serine (R00945, EC 2.1.2.1). Catalysed by glycine hydroxymethyltransferase: ECBG_02359.
2) 5,10-Methylenetetrahydrofolate <=> 5,10-Methenyltetrahydrofolate. 5,10-Methylenetetrahydrofolate + NADP+ <=> 5,10-Methenyltetrahydrofolate + NADPH (R01220, EC 1.5.1.5). Catalysed by methylenetetrahydrofolate dehydrogenase (NADP+) / methenyltetrahydrofolate cyclohydrolase: ECBG_00650.
3) 5,10-Methenyltetrahydrofolate <=> 10-Formyltetrahydrofolate. 5,10-Methenyltetrahydrofolate + H2O <=> 10-Formyltetrahydrofolate + H+ (R01655, EC 3.5.4.9). Catalysed by methylenetetrahydrofolate dehydrogenase (NADP+) / methenyltetrahydrofolate cyclohydrolase: ECBG_00650.
4) 10-Formyltetrahydrofolate => Tetrahydrofolate. Tetrahydrofolate + Formate + ATP <=> ADP + Orthophosphate + 10-Formyltetrahydrofolate (R00943, EC 6.3.4.3). Catalysed by formate--tetrahydrofolate ligase: ECBG_01000.

Pimeloyl-ACP biosynthesis, BioC-BioH pathway, malonyl-ACP => pimeloyl-ACP (module M00572, partly present):
1) Malonyl-[acyl-carrier protein] => Malonyl-[acp] methyl ester. Reaction R09543. No gene is listed for this step.
2) Malonyl-[acp] methyl ester => 3-Ketoglutaryl-[acp] methyl ester. Malonyl-[acp] methyl ester + Malonyl-[acyl-carrier protein] <=> 3-Ketoglutaryl-[acp] methyl ester + CO2 + Acyl-carrier protein (R10115, EC 2.3.1.179). Catalysed by 3-oxoacyl-[acyl-carrier-protein] synthase II: ECBG_00763.
3) 3-Ketoglutaryl-[acp] methyl ester => 3-Hydroxyglutaryl-[acp] methyl ester. 3-Ketoglutaryl-[acp] methyl ester + NADPH + H+ <=> 3-Hydroxyglutaryl-[acp] methyl ester + NADP+ (R10116, EC 1.1.1.100). Catalysed by 3-oxoacyl-[acyl-carrier protein] reductase: ECBG_00762, ECBG_01447.
4) 3-Hydroxyglutaryl-[acp] methyl ester => Enoylglutaryl-[acp] methyl ester. 3-Hydroxyglutaryl-[acp] methyl ester <=> Enoylglutaryl-[acp] methyl ester + H2O (R10117, EC 4.2.1.59). Catalysed by 3-hydroxyacyl-[acyl-carrier-protein] dehydratase: ECBG_00765, ECBG_01054.
5) Enoylglutaryl-[acp] methyl ester => Glutaryl-[acp] methyl ester. Enoylglutaryl-[acp] methyl ester + NADPH + H+ <=> Glutaryl-[acp] methyl ester + NADP+ (R10118, EC 1.3.1.10). Catalysed by enoyl-[acyl-carrier protein] reductase I: ECBG_01055.
6) Glutaryl-[acp] methyl ester => 3-Ketopimeloyl-[acp] methyl ester. Glutaryl-[acp] methyl ester + Malonyl-[acyl-carrier protein] <=> 3-Ketopimeloyl-[acp] methyl ester + CO2 + Acyl-carrier protein (R10119, EC 2.3.1.179). Catalysed by 3-oxoacyl-[acyl-carrier-protein] synthase II: ECBG_00763.
7) 3-Ketopimeloyl-[acp] methyl ester => 3-Hydroxypimeloyl-[acp] methyl ester. 3-Ketopimeloyl-[acp] methyl ester + NADPH + H+ <=> 3-Hydroxypimeloyl-[acp] methyl ester + NADP+ (R10120, EC 1.1.1.100). Catalysed by 3-oxoacyl-[acyl-carrier protein] reductase: ECBG_00762, ECBG_01447.
8) 3-Hydroxypimeloyl-[acp] methyl ester => Enoylpimeloyl-[acp] methyl ester. 3-Hydroxypimeloyl-[acp] methyl ester <=> Enoylpimeloyl-[acp] methyl ester + H2O (R10121, EC 4.2.1.59). Catalysed by 3-hydroxyacyl-[acyl-carrier-protein] dehydratase: ECBG_00765, ECBG_01054.
9) Enoylpimeloyl-[acp] methyl ester => Pimeloyl-[acyl-carrier protein] methyl ester. Enoylpimeloyl-[acp] methyl ester + NADPH + H+ <=> Pimeloyl-[acyl-carrier protein] methyl ester + NADP+ (R10122, EC 1.3.1.10). Catalysed by enoyl-[acyl-carrier protein] reductase I: ECBG_01055.
10) Pimeloyl-[acyl-carrier protein] methyl ester => Pimeloyl-[acyl-carrier protein]. Reaction R09725. No gene is listed for this step.

De novo pyrimidine biosynthesis, glutamine (+ PRPP) => UMP (module M00051, partly present):
1) L-Glutamine => Carbamoyl phosphate. 2 ATP + L-Glutamine + HCO3- + H2O <=> 2 ADP + Orthophosphate + L-Glutamate + Carbamoyl phosphate (R00575, EC 6.3.5.5). Catalysed by carbamoyl-phosphate synthase large subunit: ECBG_00990; carbamoyl-phosphate synthase small subunit: ECBG_00991.
2) Carbamoyl phosphate => N-Carbamoyl-L-aspartate. Carbamoyl phosphate + L-Aspartate <=> Orthophosphate + N-Carbamoyl-L-aspartate (R01397, EC 2.1.3.2). Catalysed by aspartate carbamoyltransferase catalytic subunit: ECBG_00993.
3) N-Carbamoyl-L-aspartate => (S)-Dihydroorotate. (S)-Dihydroorotate + H2O <=> N-Carbamoyl-L-aspartate (R01993, EC 3.5.2.3). Catalysed by dihydroorotase: ECBG_00586, ECBG_00992.
4) (S)-Dihydroorotate => Orotate. (S)-Dihydroorotate + Fumarate <=> Orotate + Succinate (R01867, EC 1.3.98.1). Catalysed by dihydroorotate dehydrogenase (fumarate): ECBG_02253. Alternatively: (S)-Dihydroorotate + NAD+ <=> Orotate + H+ + NADH (R01869, EC 1.3.1.14). Catalysed by dihydroorotate dehydrogenase electron transfer subunit: ECBG_00989; dihydroorotate dehydrogenase (NAD+) catalytic subunit: ECBG_00988.
5) Orotate + 5-Phospho-alpha-D-ribose 1-diphosphate => Orotidine 5'-phosphate. Orotidine 5'-phosphate + Diphosphate <=> Orotate + 5-Phospho-alpha-D-ribose 1-diphosphate (R01870, EC 2.4.2.10). Catalysed by orotate phosphoribosyltransferase: ECBG_00986.
6) Orotidine 5'-phosphate => UMP. Orotidine 5'-phosphate <=> UMP + CO2 (R00965, EC 4.1.1.23). Catalysed by orotidine-5'-phosphate decarboxylase: ECBG_00987.

Adenine ribonucleotide biosynthesis, IMP => ADP,ATP (module M00049, partly present):
1) IMP => N6-(1,2-Dicarboxyethyl)-AMP. GTP + IMP + L-Aspartate <=> GDP + Orthophosphate + N6-(1,2-Dicarboxyethyl)-AMP (R01135, EC 6.3.4.4). Catalysed by adenylosuccinate synthase: ECBG_01161.
2) N6-(1,2-Dicarboxyethyl)-AMP => AMP. N6-(1,2-Dicarboxyethyl)-AMP <=> Fumarate + AMP (R01083, EC 4.3.2.2). Catalysed by adenylosuccinate lyase: ECBG_02139.
3) AMP => ADP. ATP + AMP <=> 2 ADP (R00127, EC 2.7.4.3). Catalysed by adenylate kinase: ECBG_01409.
4) ADP => ATP. Reaction R00331. No gene is listed for this step.

Pyrimidine ribonucleotide biosynthesis, UMP => UDP/UTP,CDP/CTP (module M00052, partly present):
1) UMP <=> UDP. ATP + UMP <=> ADP + UDP (R00158, EC 2.7.4.22). Catalysed by uridylate kinase: ECBG_01869.
2) UDP <=> UTP. Reaction R00156. No gene is listed for this step.
3) UTP => CTP. ATP + UTP + Ammonia <=> ADP + Orthophosphate + CTP (R00571, EC 6.3.4.2). Catalysed by CTP synthase: ECBG_02572. Alternatively: ATP + UTP + L-Glutamine + H2O <=> ADP + Orthophosphate + CTP + L-Glutamate (R00573, EC 6.3.4.2). Catalysed by CTP synthase: ECBG_02572.
4) CTP <=> CDP. Reaction R00570. No gene is listed for this step.

Further reactions:
  L-Glutamate => L-Glutamyl-tRNA(Glu). tRNA(Glu) + L-Glutamate + ATP <=> L-Glutamyl-tRNA(Glu) + Diphosphate + AMP (R05578, EC 6.1.1.24). Catalysed by nondiscriminating glutamyl-tRNA synthetase: ECBG_01173.
  Coproporphyrinogen III => Protoporphyrinogen IX. Coproporphyrinogen III + 2 S-Adenosyl-L-methionine <=> Protoporphyrinogen IX + 2 CO2 + 2 L-Methionine + 2 5'-Deoxyadenosine (R06895, EC 1.3.98.3). Catalysed by oxygen-independent coproporphyrinogen III oxidase: ECBG_00803.
  Adenylyl-[sulfur-carrier protein] => Thiocarboxy-[sulfur-carrier protein]. [Enzyme]-S-sulfanylcysteine + Adenylyl-[sulfur-carrier protein] + Reduced acceptor <=> AMP + Thiocarboxy-[sulfur-carrier protein] + [Enzyme]-cysteine + Acceptor (R07461, EC 2.8.1.4). Catalysed by tRNA uracil 4-sulfurtransferase: ECBG_00020.
  2-Methoxy-6-all-trans-polyprenyl-1,4-benzoquinol => 5-Methoxy-2-methyl-3-(all-trans-polyprenyl)benzene-1,4-diol. S-Adenosyl-L-methionine + 2-Methoxy-6-all-trans-polyprenyl-1,4-benzoquinol <=> S-Adenosyl-L-homocysteine + 5-Methoxy-2-methyl-3-(all-trans-polyprenyl)benzene-1,4-diol (R09737, EC 2.1.1.201). Catalysed by demethylmenaquinone methyltransferase / 2-methoxy-6-polyprenyl-1,4-benzoquinol methylase: ECBG_00545.
  Nicotinate D-ribonucleotide => Deamino-NAD+. ATP + Nicotinate D-ribonucleotide <=> Diphosphate + Deamino-NAD+ (R03005, EC 2.7.7.18). Catalysed by nicotinate-nucleotide adenylyltransferase: ECBG_00776.
  Deamino-NAD+ => NAD+. ATP + Deamino-NAD+ + Ammonia <=> AMP + Diphosphate + NAD+ (R00189, EC 6.3.1.5). Catalysed by NAD+ synthase: ECBG_02669.
  D-Fructose 6-phosphate => D-Mannose 6-phosphate. D-Mannose 6-phosphate <=> D-Fructose 6-phosphate (R00772, EC 5.3.1.8). Catalysed by mannose-6-phosphate isomerase: ECBG_01525.
  Dihydropteroate => Dihydrofolate. ATP + Dihydropteroate + L-Glutamate <=> ADP + Orthophosphate + Dihydrofolate (R02237, EC 6.3.2.12, 6.3.2.17). Catalysed by dihydrofolate synthase / folylpolyglutamate synthase: ECBG_00024.
  Dihydrofolate <=> Tetrahydrofolate. Tetrahydrofolate + NAD+ <=> Dihydrofolate + NADH + H+ (R00936, EC 1.5.1.3). Catalysed by dihydrofolate reductase: ECBG_01937.
  Dihydrofolate <=> Tetrahydrofolate. Tetrahydrofolate + NADP+ <=> Dihydrofolate + NADPH + H+ (R00939, EC 1.5.1.3). Catalysed by dihydrofolate reductase: ECBG_01937.
  D-Glucose 1-phosphate => UDP-glucose. UTP + D-Glucose 1-phosphate <=> Diphosphate + UDP-glucose (R00289, EC 2.7.7.9). Catalysed by UTP--glucose-1-phosphate uridylyltransferase: ECBG_00671.
  UDP-glucose => UDP-glucuronate. UDP-glucose + H2O + 2 NAD+ <=> UDP-glucuronate + 2 NADH + 2 H+ (R00286, EC 1.1.1.22). Catalysed by UDPglucose 6-dehydrogenase: ECBG_00499.
  2-Oxo-3-hydroxy-4-phosphobutanoate <=> O-Phospho-4-hydroxy-L-threonine. O-Phospho-4-hydroxy-L-threonine + 2-Oxoglutarate <=> 2-Oxo-3-hydroxy-4-phosphobutanoate + L-Glutamate (R05085, EC 2.6.1.52). Catalysed by phosphoserine aminotransferase: ECBG_02540.
  2-Dehydropantoate => (R)-Pantoate. (R)-Pantoate + NADP+ <=> 2-Dehydropantoate + NADPH + H+ (R02472, EC 1.1.1.169). Catalysed by 2-dehydropantoate 2-reductase: ECBG_02508.
  Thiamine => Thiamin diphosphate. ATP + Thiamine <=> AMP + Thiamin diphosphate (R00619, EC 2.7.6.2). Catalysed by thiamine pyrophosphokinase: ECBG_02954.
  L-Valine <=> 3-Methyl-2-oxobutanoic acid. L-Valine + 2-Oxoglutarate <=> 3-Methyl-2-oxobutanoic acid + L-Glutamate (R01214, EC 2.6.1.42). Catalysed by branched-chain amino acid aminotransferase: ECBG_02042.
  Dihydrolipoylprotein => Enzyme N6-(dihydrolipoyl)lysine. Dihydrolipoylprotein + Lipoyl-carrier protein E2 <=> Glycine cleavage system H + Enzyme N6-(dihydrolipoyl)lysine (R12432, EC 2.3.1.204). Catalysed by lipoyl-[GcvH]:protein N-lipoyltransferase: ECBG_02767.
  NAD+ => NADP+. ATP + NAD+ <=> ADP + NADP+ (R00104, EC 2.7.1.23). Catalysed by NAD+ kinase: ECBG_02005.
  Dihydrofolate <=> Folate. Dihydrofolate + NAD+ <=> Folate + NADH + H+ (R02235, EC 1.5.1.3). Catalysed by dihydrofolate reductase: ECBG_01937.
  Folate => Tetrahydrofolate. Tetrahydrofolate + 2 NAD+ <=> Folate + 2 NADH + 2 H+ (R00937, EC 1.5.1.3). Catalysed by dihydrofolate reductase: ECBG_01937.
  Tetrahydrofolate <=> THF-L-glutamate. ATP + Tetrahydrofolate + L-Glutamate <=> ADP + Orthophosphate + THF-L-glutamate (R00942, EC 6.3.2.17). Catalysed by dihydrofolate synthase / folylpolyglutamate synthase: ECBG_00024.
  Folate => Tetrahydrofolate. Tetrahydrofolate + 2 NADP+ <=> Folate + 2 NADPH + 2 H+ (R00940, EC 1.5.1.3). Catalysed by dihydrofolate reductase: ECBG_01937.
  Dihydrofolate <=> Folate. Dihydrofolate + NADP+ <=> Folate + NADPH + H+ (R02236, EC 1.5.1.3). Catalysed by dihydrofolate reductase: ECBG_01937.
  UDP-glucuronate <=> UDP-D-galacturonate (R01385, EC 5.1.3.6). Catalysed by UDP-glucuronate 4-epimerase: ECBG_00498.
  Enzyme N6-(dihydrolipoyl)lysine <=> Enzyme N6-(lipoyl)lysine. Enzyme N6-(dihydrolipoyl)lysine + NAD+ <=> Enzyme N6-(lipoyl)lysine + NADH + H+ (R07618, EC 1.8.1.4). Catalysed by dihydrolipoyl dehydrogenase: ECBG_02161, ECBG_02482.
  Pyridoxal <=> Pyridoxal phosphate. ATP + Pyridoxal <=> ADP + Pyridoxal phosphate (R00174, EC 2.7.1.35). Catalysed by pyridoxine kinase: ECBG_01386, ECBG_02852.
  L-Methionine => S-Adenosyl-L-methionine. Orthophosphate + Diphosphate + S-Adenosyl-L-methionine <=> ATP + L-Methionine + H2O (R00177, EC 2.5.1.6). Catalysed by S-adenosylmethionine synthetase: ECBG_02256.
  Nicotinate => Nicotinate D-ribonucleotide. Nicotinate D-ribonucleotide + Diphosphate + ADP + Orthophosphate <=> Nicotinate + 5-Phospho-alpha-D-ribose 1-diphosphate + ATP + H2O + H+ (R01724, EC 6.3.4.21). Catalysed by nicotinate phosphoribosyltransferase: ECBG_02668.
  Pyridoxine <=> Pyridoxine phosphate. ATP + Pyridoxine <=> ADP + Pyridoxine phosphate (R01909, EC 2.7.1.35). Catalysed by pyridoxine kinase: ECBG_01386, ECBG_02852.
  L-Cysteine => [Enzyme]-S-sulfanylcysteine. [Enzyme]-cysteine + L-Cysteine <=> [Enzyme]-S-sulfanylcysteine + L-Alanine (R07460, EC 2.8.1.7). Catalysed by cysteine desulfurase: ECBG_00019, ECBG_01526.
  Octanoic acid => [Lipoyl-carrier protein E2]-N6-octanoyl-L-lysine. ATP + Octanoic acid + Lipoyl-carrier protein E2 <=> [Lipoyl-carrier protein E2]-N6-octanoyl-L-lysine + AMP + Diphosphate (R12429, EC 6.3.1.20). Catalysed by lipoate---protein ligase: ECBG_00737, ECBG_02068.
  7,8-Dihydrobiopterin => Tetrahydrobiopterin. Tetrahydrobiopterin + NADP+ <=> 7,8-Dihydrobiopterin + NADPH + H+ (R11765, EC 1.5.1.3). Catalysed by dihydrofolate reductase: ECBG_01937.
  THF-polyglutamate <=> THF-polyglutamate. ATP + THF-polyglutamate(n) + L-Glutamate <=> ADP + Orthophosphate + THF-polyglutamate(n+1) (R04241, EC 6.3.2.17). Catalysed by dihydrofolate synthase / folylpolyglutamate synthase: ECBG_00024.

Modules complete in this genome:
  Riboflavin biosynthesis, plants and bacteria, GTP => riboflavin/FMN/FAD (M00125)
  C1-unit interconversion, prokaryotes (M00140)
  Menaquinone biosynthesis, chorismate (+ polyprenyl-PP) => menaquinol (M00116)
  Coenzyme A biosynthesis, pantothenate => CoA (M00120)
